One subsystem of Path2Models BMID000000140882, a genome-scale metabolic model of Streptococcus pyogenes serotype M1 (strain ATCC BAA-947 / MGAS5005): 3 reactions and 8 genes.
The model assigns no subsystems; reactions are grouped by the KEGG pathway of their KEGG reaction, so a group may be only a fragment of its pathway. Arrows are two-way because the pipeline did not curate directions.

reaction | equation | compartment | EC | gene rule | PMID
alpha-Pinene dehydrogenase | H2O + Myrtenol + an oxidized electron acceptor ⇌ AH2 + dioxygen + alpha-pinene | intracellular | 1.14.-.- | M5005_Spy_0932 | -
alpha-Pinene monooxygenase | H2O + pinocarveol ⇌ 2 H(+) + dioxygen + alpha-pinene + 2 e(-) | intracellular | 1.14.-.- | M5005_Spy_0932 | -
2,6-Dimethyl-5-methylene-3-oxo-heptanoyl-CoA C-acetyltransferase | CoA + 2,6-Dimethyl-5-methylene-3-oxo-heptanoyl-CoA ⇌ propionyl-CoA(4-) + 3-Isopropylbut-3-enoyl-CoA | intracellular | 2.3.1.- | M5005_Spy_0788 or M5005_Spy_0866 or M5005_Spy_1274 or M5005_Spy_1294 or M5005_Spy_1475 or M5005_Spy_1700 or M5005_Spy_1790 | -

Subsystem: Limonene and pinene degradation